Phenylalanine metabolism in Treponema pallidum
Subsystem of 160.25 (emmamglass/PATHGENN), a genome-scale metabolic model of Treponema pallidum. It holds 4 reactions and 6 genes.
The model file names no subsystems; reactions are grouped by the subsystem or pathway that their identifiers have in BiGG, VMH, KEGG or MetaCyc, so a group may be only a fragment of its pathway.
Gene identifiers with a prefix, such as tpu:TPADAL_0223, appear to be sequence matches in KEGG and can belong to other species.

reaction | equation | compartment | EC | gene rule | PMID
rxn38254_c: Phenylalanine Transaminase | Phenylpyruvate + L-Glutamate <=> L-Phenylalanine + 2-Oxoglutarate | cytosol | 2.6.1.1, 2.6.1.5, 2.6.1.57 | tpu:TPADAL_0223 | -
rxn32711_c: Acetaldehyde Dehydrogenase (Acetylating) | NAD + CoA + Acetaldehyde <=> NADH + Acetyl-CoA + H+ | cytosol | 1.2.1.10 | calo:Cal7507_3911 | -
rxn32389_c: 2-phenylacetamide amidohydrolase | 2-Phenylacetamide + H2O + H+ <=> NH3 + PACT | cytosol | 3.5.1.4 | vei:Veis_0353 | -
rxn30045_c: Phenylacetate-Coa Ligase | PACT + ATP + CoA => Phenylacetyl-CoA + PPi + AMP + 2 H+ | cytosol | 6.2.1.30 | dwd:DSCW_47150 or dov:DSCO28_35770 or dba:Dbac_1405 | -